Path2Models BMID000000140916: Taurine and hypotaurine metabolism
Organism: Pyrococcus kodakaraensis (strain ATCC BAA-918 / JCM 12380 / KOD1)
3 reactions and 8 genes.
The model assigns no subsystems; reactions are grouped by the KEGG pathway of their KEGG reaction, so a group may be only a fragment of its pathway. Arrows are two-way because the pipeline did not curate directions.

- H2O + NAD(+) + L-glutamate ⇌ H(+) + NADH(2-) + NH4(+) + 2-oxoglutarate in the intracellular. L-glutamate:NAD+ oxidoreductase (deaminating) (EC 1.4.1.2, 1.4.1.3, 1.4.1.4), encoded by gdhA or TK_RS01280 or TK_RS03320 or gltA or gltA or TK_RS10395 or TK_RS11425 or MetaCyc_GH72_1456_MONOMER.
- acetyl phosphate(2-) + ADP ⇌ acetate + ATP in the intracellular. ATP:acetate phosphotransferase (EC 2.7.2.1, 2.7.2.15), encoded by MetaCyc_GH72_209_MONOMER.
- CoA + acetyl phosphate(2-) ⇌ acetyl-CoA(4-) + phosphate in the intracellular. acetyl-CoA:phosphate acetyltransferase (EC 2.3.1.8), no gene assigned.